One subsystem of AGORA 1.03 Porphyromonas somerae DSM 23386, a genome-scale metabolic model of Porphyromonas somerae DSM 23386: 12 reactions and 9 genes.

1. 4-Hydroxybutanoate:NAD+ oxidoreductase
   4-Hydroxybutanoate + NAD+ ⇌ H+ + NADH + Succinic semialdehyde  (cytosol)
   Genes: g.29662.CDS.241

2. acetoin dehydrogenase complex
   (R)-Acetoin + CoA + NAD+ ⇌ acetaldehyde + Acetyl-CoA + H+ + NADH  (cytosol)
   Genes: unknown gene and g.29662.CDS.1203 and unknown genes

3. acetyl-CoA: 4-hydroxybutanoate CoA transferase
   4-Hydroxybutanoate + Acetyl-CoA ⇌ 4-Hydroxybutyryl-CoA + acetate  (cytosol)
   Genes: g.29662.CDS.359 or g.29662.CDS.739

4. 3-hydroxybutyryl-CoA dehydratase
   4-Hydroxybutyryl-CoA ⇌ 3-Butenoyl-CoA + H2O  (cytosol)
   Genes: g.29662.CDS.157

5. Vinylacetyl-CoA delta3-delta2-isomerase
   3-Butenoyl-CoA ⇌ crotonoyl-CoA(4-)  (cytosol)
   Genes: g.29662.CDS.157

6. acyl-CoA dehydrogenase (butanoyl-CoA)
   crotonoyl-CoA(4-) + H+ + NADH → Butanoyl-CoA + NAD+  (cytosol)
   Genes: g.29662.CDS.772

7. butyrate---acetoacetate CoA-transferase
   acetoacetate + Butanoyl-CoA ⇌ Acetoacetyl-CoA + butyrate  (cytosol)
   Genes: g.29662.CDS.540 or g.29662.CDS.649

8. acetoacetyl-CoA reductase reversible
   Acetoacetyl-CoA + H+ + NADPH → (S)-3-hydroxybutanoyl-CoA(4-) + NADP+  (cytosol)
   Genes: g.29662.CDS.666 or g.29662.CDS.666

9. (S)-3-Hydroxybutanoyl-coa[c] 3-epimerase
   (S)-3-hydroxybutanoyl-CoA(4-) ⇌ (R)-3-hydroxybutanoyl-CoA(4-)  (cytosol)

10. Butyryl-CoA:acetate CoA-transferase
   acetate + Butanoyl-CoA → Acetyl-CoA + butyrate  (cytosol)

11. Conversion of crotonoyl-CoA to butyryl-CoA by Bcd-Etf complex
   crotonoyl-CoA(4-) + Oxidized ferredoxin + 2 H+ + 2 NADH ⇌ Butanoyl-CoA + Reduced ferredoxin + 2 NAD+  (cytosol)

12. Ferredoxin:NAD oxidoreductase, generating a proton motive force
   Reduced ferredoxin [cytosol] + NAD+ [cytosol] ⇌ Oxidized ferredoxin [cytosol] + H+ [extracellular space] + NADH [cytosol]

Subsystem: Butanoate metabolism